# Carbon metabolism - Hyphococcus flavus
KEGG pathway hfl01200
Organism: Hyphococcus flavus (Prokaryotes > Bacteria > Alphaproteobacteria > Hyphococcus)
Genes are placed on KEGG's reference pathway by orthology. The organism may not use every step.
Class: Pathway map

Citrate cycle (TCA cycle, Krebs cycle) (module M00009, complete in this genome)
1. Acetyl-CoA + Oxaloacetate <=> Citrate. Citrate + CoA <=> Acetyl-CoA + H2O + Oxaloacetate (R00351, EC 2.3.3.1). Catalysed by citrate synthase: PUV54_12675, gltA (PUV54_14175).
2. Citrate => Isocitrate. Citrate <=> cis-Aconitate + H2O (R01325, EC 4.2.1.3). Catalysed by aconitate hydratase: acnA (PUV54_08640). Then: Isocitrate <=> cis-Aconitate + H2O (R01900, EC 4.2.1.3). Catalysed by aconitate hydratase: acnA. Alternatively: Citrate <=> Isocitrate (R01324, EC 4.2.1.3). Catalysed by aconitate hydratase: acnA.
3. Isocitrate => 2-Oxoglutarate. Isocitrate + NADP+ <=> Oxalosuccinate + NADPH + H+ (R01899, EC 1.1.1.42). Catalysed by isocitrate dehydrogenase: PUV54_10350. Then: Oxalosuccinate <=> 2-Oxoglutarate + CO2 (R00268, EC 1.1.1.42). Catalysed by isocitrate dehydrogenase: PUV54_10350. Alternatively: Isocitrate + NADP+ <=> 2-Oxoglutarate + CO2 + NADPH + H+ (R00267, EC 1.1.1.42). Catalysed by isocitrate dehydrogenase: PUV54_10350.
4. 2-Oxoglutarate + Enzyme N6-(lipoyl)lysine => [Dihydrolipoyllysine-residue succinyltransferase] S-succinyldihydrolipoyllysine. 2-Oxoglutarate + Thiamin diphosphate <=> 3-Carboxy-1-hydroxypropyl-ThPP + CO2 (R00621, EC 1.2.4.2). Catalysed by 2-oxoglutarate dehydrogenase E1 component: PUV54_04410. Then: 3-Carboxy-1-hydroxypropyl-ThPP + Enzyme N6-(lipoyl)lysine <=> [Dihydrolipoyllysine-residue succinyltransferase] S-succinyldihydrolipoyllysine + Thiamin diphosphate (R03316, EC 1.2.4.2). Catalysed by 2-oxoglutarate dehydrogenase E1 component: PUV54_04410. Alternatively: 2-Oxoglutarate + Enzyme N6-(lipoyl)lysine <=> [Dihydrolipoyllysine-residue succinyltransferase] S-succinyldihydrolipoyllysine + CO2 (R01700, EC 1.2.4.2). Catalysed by 2-oxoglutarate dehydrogenase E1 component: PUV54_04410.
5. [Dihydrolipoyllysine-residue succinyltransferase] S-succinyldihydrolipoyllysine => Succinyl-CoA + Enzyme N6-(dihydrolipoyl)lysine. Succinyl-CoA + Enzyme N6-(dihydrolipoyl)lysine <=> CoA + [Dihydrolipoyllysine-residue succinyltransferase] S-succinyldihydrolipoyllysine (R02570, EC 2.3.1.61). Catalysed by 2-oxoglutarate dehydrogenase E2 component (dihydrolipoamide succinyltransferase): odhB (PUV54_04405), PUV54_09420.
6. Enzyme N6-(dihydrolipoyl)lysine => Enzyme N6-(lipoyl)lysine. Enzyme N6-(dihydrolipoyl)lysine + NAD+ <=> Enzyme N6-(lipoyl)lysine + NADH + H+ (R07618, EC 1.8.1.4). Catalysed by dihydrolipoyl dehydrogenase: lpdA (PUV54_04400), lpdA (PUV54_10610), lpdA (PUV54_14255).
- Alternative to steps 4-5: 2-Oxoglutarate <=> Succinyl-CoA. 2 Reduced ferredoxin + Succinyl-CoA + CO2 + 2 H+ <=> 2 Oxidized ferredoxin + 2-Oxoglutarate + CoA (R01197, EC 1.2.7.11, 1.2.7.3). Catalysed by 2-oxoglutarate/2-oxoacid ferredoxin oxidoreductase subunit alpha: PUV54_14605; 2-oxoglutarate/2-oxoacid ferredoxin oxidoreductase subunit beta: PUV54_14610.
7. Succinyl-CoA <=> Succinate. ATP + Succinate + CoA <=> ADP + Orthophosphate + Succinyl-CoA (R00405, EC 6.2.1.5). Catalysed by succinyl-CoA synthetase alpha subunit: sucD (PUV54_04415); succinyl-CoA synthetase beta subunit: sucC (PUV54_04435).
8. Succinate <=> Fumarate. Quinone + Succinate <=> Hydroquinone + Fumarate (R02164, EC 1.3.5.1). Catalysed by succinate dehydrogenase flavoprotein subunit: sdhA (PUV54_07385); succinate dehydrogenase iron-sulfur subunit: PUV54_07355; succinate dehydrogenase cytochrome b subunit: sdhC (PUV54_07395); succinate dehydrogenase membrane anchor subunit: sdhD (PUV54_07390).
9. Fumarate <=> (S)-Malate. (S)-Malate <=> Fumarate + H2O (R01082, EC 4.2.1.2). Catalysed by fumarate hydratase, class II: fumC (PUV54_02575).
10. (S)-Malate <=> Oxaloacetate. (S)-Malate + NAD+ <=> Oxaloacetate + NADH + H+ (R00342, EC 1.1.1.37). Catalysed by malate dehydrogenase: mdh (PUV54_07210).

Glycolysis, core module involving three-carbon compounds (module M00002, complete in this genome)
1. Glycerone phosphate <=> D-Glyceraldehyde 3-phosphate. D-Glyceraldehyde 3-phosphate <=> Glycerone phosphate (R01015, EC 5.3.1.1). Catalysed by triosephosphate isomerase (TIM): tpiA (PUV54_14120).
2. D-Glyceraldehyde 3-phosphate <=> 3-Phospho-D-glyceroyl phosphate. D-Glyceraldehyde 3-phosphate + Orthophosphate + NAD+ <=> 3-Phospho-D-glyceroyl phosphate + NADH + H+ (R01061, EC 1.2.1.12). Catalysed by glyceraldehyde 3-phosphate dehydrogenase (phosphorylating): gap (PUV54_04250).
3. 3-Phospho-D-glyceroyl phosphate <=> 3-Phospho-D-glycerate. ATP + 3-Phospho-D-glycerate <=> ADP + 3-Phospho-D-glyceroyl phosphate (R01512, EC 2.7.2.3). Catalysed by phosphoglycerate kinase: PUV54_04245.
4. 3-Phospho-D-glycerate <=> 2-Phospho-D-glycerate. 2-Phospho-D-glycerate <=> 3-Phospho-D-glycerate (R01518, EC 5.4.2.11). Catalysed by 2,3-bisphosphoglycerate-dependent phosphoglycerate mutase: gpmA (PUV54_04270).
5. 2-Phospho-D-glycerate <=> Phosphoenolpyruvate. 2-Phospho-D-glycerate <=> Phosphoenolpyruvate + H2O (R00658, EC 4.2.1.11). Catalysed by enolase 1/2/3: eno (PUV54_15620).
6. Phosphoenolpyruvate => Pyruvate. ATP + Pyruvate <=> ADP + Phosphoenolpyruvate (R00200, EC 2.7.1.40). Catalysed by pyruvate kinase: pyk (PUV54_00705).

Pentose phosphate pathway, non-oxidative phase, fructose-6P => ribose-5P (module M00007, complete in this genome)
1. D-Fructose 6-phosphate + D-Glyceraldehyde 3-phosphate <=> D-Erythrose 4-phosphate + D-Xylulose 5-phosphate (R01067, EC 2.2.1.1). Catalysed by transketolase: tkt (PUV54_04255).
2. D-Erythrose 4-phosphate + D-Fructose 6-phosphate <=> Sedoheptulose 7-phosphate + D-Glyceraldehyde 3-phosphate. Sedoheptulose 7-phosphate + D-Glyceraldehyde 3-phosphate <=> D-Erythrose 4-phosphate + D-Fructose 6-phosphate (R08575, EC 2.2.1.2). Catalysed by transaldolase: fsa (PUV54_14595).
3. Sedoheptulose 7-phosphate + D-Glyceraldehyde 3-phosphate <=> D-Ribose 5-phosphate + D-Xylulose 5-phosphate (R01641, EC 2.2.1.1). Catalysed by transketolase: tkt.
4. D-Xylulose 5-phosphate <=> D-Ribulose 5-phosphate. D-Ribulose 5-phosphate <=> D-Xylulose 5-phosphate (R01529, EC 5.1.3.1). Catalysed by ribulose-phosphate 3-epimerase: rpe (PUV54_10925).
5. D-Ribulose 5-phosphate <=> D-Ribose 5-phosphate. D-Ribose 5-phosphate <=> D-Ribulose 5-phosphate (R01056, EC 5.3.1.6). Catalysed by ribose 5-phosphate isomerase A: rpiA (PUV54_08665).

Methylcitrate cycle (module M00982, complete in this genome)
1. Oxaloacetate + Propanoyl-CoA <=> 2-Methylcitrate. Reaction R00931. No gene is listed for this step.
2. 2-Methylcitrate => 2-Methyl-trans-aconitate. Reaction R11263. No gene is listed for this step.
3. 2-Methyl-trans-aconitate => (Z)-But-2-ene-1,2,3-tricarboxylate. Reaction R11264. No gene is listed for this step.
- Alternative to steps 2-3: 2-Methylcitrate => (Z)-But-2-ene-1,2,3-tricarboxylate. 2-Methylcitrate <=> (Z)-But-2-ene-1,2,3-tricarboxylate + H2O (R04424, EC 4.2.1.79). Catalysed by 2-methylcitrate dehydratase: PUV54_12650.
4. (Z)-But-2-ene-1,2,3-tricarboxylate <=> (2S,3R)-3-Hydroxybutane-1,2,3-tricarboxylate. (2S,3R)-3-Hydroxybutane-1,2,3-tricarboxylate <=> (Z)-But-2-ene-1,2,3-tricarboxylate + H2O (R04425, EC 4.2.1.99). Catalysed by aconitate hydratase A / 2-methylisocitrate dehydratase: acnA.
5. (2S,3R)-3-Hydroxybutane-1,2,3-tricarboxylate <=> Succinate. (2S,3R)-3-Hydroxybutane-1,2,3-tricarboxylate <=> Pyruvate + Succinate (R00409, EC 4.1.3.30). Catalysed by isocitrate/methylisocitrate lyase: PUV54_05285; methylisocitrate lyase: prpB (PUV54_12670).
6. Succinate <=> Fumarate. Reaction R02164 (sdhA, PUV54_07355, sdhC, sdhD), as in step 8 of module M00009.
7. Fumarate <=> (S)-Malate. Reaction R01082 (fumC), as in step 9 of module M00009.
8. (S)-Malate <=> Oxaloacetate. Reaction R00342 (mdh), as in step 10 of module M00009.

Glyoxylate cycle (module M00012, complete in this genome)
1. Acetyl-CoA + Oxaloacetate <=> Citrate. Reaction R00351 (PUV54_12675, gltA), as in step 1 of module M00009.
2. Citrate => cis-Aconitate. Reaction R01325 (acnA), as in step 2 of module M00009.
3. cis-Aconitate => Isocitrate. Reaction R01900 (acnA), as in step 2 of module M00009.
4. Isocitrate => Glyoxylate. Isocitrate <=> Succinate + Glyoxylate (R00479, EC 4.1.3.1). Catalysed by isocitrate/methylisocitrate lyase: PUV54_05285.
5. Acetyl-CoA + Glyoxylate <=> (S)-Malate. (S)-Malate + CoA <=> Acetyl-CoA + H2O + Glyoxylate (R00472, EC 2.3.3.9). Catalysed by malate synthase: PUV54_00875.
6. (S)-Malate <=> Oxaloacetate. Reaction R00342 (mdh), as in step 10 of module M00009.

Glycine cleavage system (module M00621, complete in this genome)
1. Glycine + Lipoylprotein <=> [Protein]-S8-aminomethyldihydrolipoyllysine + CO2 (R03425, EC 1.4.4.2). Catalysed by glycine cleavage system P protein (glycine dehydrogenase) subunit 1: gcvPA (PUV54_03750); glycine cleavage system P protein (glycine dehydrogenase) subunit 2: gcvPB (PUV54_03740).
2. [Protein]-S8-aminomethyldihydrolipoyllysine + Tetrahydrofolate <=> Dihydrolipoylprotein + 5,10-Methylenetetrahydrofolate + Ammonia (R04125, EC 2.1.2.10). Catalysed by glycine cleavage system T protein (aminomethyltransferase): PUV54_02870, gcvT (PUV54_03765).
3. Dihydrolipoylprotein => Lipoylprotein. Dihydrolipoylprotein + NAD+ <=> Lipoylprotein + NADH + H+ (R03815, EC 1.8.1.4). Catalysed by dihydrolipoyl dehydrogenase: lpdA.
4. From the substrate of step 2: Glycine + Tetrahydrofolate => Ammonia + 5,10-Methylenetetrahydrofolate. Glycine + Tetrahydrofolate + NAD+ <=> 5,10-Methylenetetrahydrofolate + Ammonia + CO2 + NADH + H+ (R01221, EC 1.4.1.27). Catalysed by glycine cleavage system P protein (glycine dehydrogenase) subunit 1: gcvPA; glycine cleavage system P protein (glycine dehydrogenase) subunit 2: gcvPB; dihydrolipoyl dehydrogenase: lpdA; glycine cleavage system T protein (aminomethyltransferase): PUV54_02870, gcvT; glycine cleavage system H protein: gcvH (PUV54_03760).

Serine biosynthesis, glycerate-3P => serine (module M00020, complete in this genome)
1. 3-Phospho-D-glycerate => 3-Phosphonooxypyruvate. 3-Phospho-D-glycerate + NAD+ <=> 3-Phosphonooxypyruvate + NADH + H+ (R01513, EC 1.1.1.95). Catalysed by D-3-phosphoglycerate dehydrogenase / 2-oxoglutarate reductase: serA (PUV54_04080).
2. 3-Phosphonooxypyruvate => O-Phospho-L-serine. O-Phospho-L-serine + 2-Oxoglutarate <=> 3-Phosphonooxypyruvate + L-Glutamate (R04173, EC 2.6.1.52). Catalysed by phosphoserine aminotransferase: PUV54_04085.
3. O-Phospho-L-serine => L-Serine. O-Phospho-L-serine + H2O <=> L-Serine + Orthophosphate (R00582, EC 3.1.3.3). Catalysed by phosphoserine phosphatase: serB (PUV54_02500).

Cysteine biosynthesis, serine => cysteine (module M00021, complete in this genome)
1. L-Serine => O-Acetyl-L-serine. L-Serine + Acetyl-CoA <=> O-Acetyl-L-serine + CoA (R00586, EC 2.3.1.30). Catalysed by serine O-acetyltransferase: cysE (PUV54_09825).
2. O-Acetyl-L-serine + Hydrogen sulfide => L-Cysteine. O-Acetyl-L-serine + Hydrogen sulfide <=> L-Cysteine + Acetate (R00897, EC 2.5.1.47). Catalysed by cysteine synthase: PUV54_14315, cysK (PUV54_15650).

CAM (Crassulacean acid metabolism), light (module M00169, complete in this genome)
1. (S)-Malate <=> Pyruvate + CO2. (S)-Malate + NADP+ <=> Pyruvate + CO2 + NADPH + H+ (R00216, EC 1.1.1.40). Catalysed by malate dehydrogenase (oxaloacetate-decarboxylating)(NADP+): PUV54_05670, PUV54_10380.
2. Pyruvate => Phosphoenolpyruvate. ATP + Pyruvate + Orthophosphate <=> AMP + Phosphoenolpyruvate + Diphosphate (R00206, EC 2.7.9.1). Catalysed by pyruvate, orthophosphate dikinase: ppdK (PUV54_10240).

Reductive pentose phosphate cycle (Calvin cycle) (module M00165, partly present)
1. CO2 + D-Ribulose 1,5-bisphosphate => 3-Phospho-D-glycerate. Reaction R00024. No gene is listed for this step.
2. 3-Phospho-D-glycerate <=> 3-Phospho-D-glyceroyl phosphate. Reaction R01512 (PUV54_04245), as in step 3 of module M00002.
3. 3-Phospho-D-glyceroyl phosphate <=> D-Glyceraldehyde 3-phosphate. Reaction R01061 (gap), as in step 2 of module M00002.
4. D-Glyceraldehyde 3-phosphate <=> Glycerone phosphate. Reaction R01015 (tpiA), as in step 1 of module M00002.
5. D-Glyceraldehyde 3-phosphate + Glycerone phosphate <=> D-Fructose 1,6-bisphosphate. D-Fructose 1,6-bisphosphate <=> Glycerone phosphate + D-Glyceraldehyde 3-phosphate (R01068, EC 4.1.2.13). Catalysed by fructose-bisphosphate aldolase, class I: PUV54_04240.
6. D-Fructose 1,6-bisphosphate => D-Fructose 6-phosphate. D-Fructose 1,6-bisphosphate + H2O <=> D-Fructose 6-phosphate + Orthophosphate (R00762, EC 3.1.3.11). Catalysed by fructose-1,6-bisphosphatase II / sedoheptulose-1,7-bisphosphatase: glpX (PUV54_14435).
7. D-Fructose 6-phosphate + D-Glyceraldehyde 3-phosphate <=> D-Erythrose 4-phosphate + D-Xylulose 5-phosphate. Reaction R01067 (tkt), as in step 1 of module M00007.
8. D-Erythrose 4-phosphate + Glycerone phosphate => Sedoheptulose 1,7-bisphosphate. Sedoheptulose 1,7-bisphosphate <=> Glycerone phosphate + D-Erythrose 4-phosphate (R01829, EC 4.1.2.13). Catalysed by fructose-bisphosphate aldolase, class I: PUV54_04240.
9. From the product of step 7: D-Erythrose 4-phosphate + D-Fructose 6-phosphate <=> Sedoheptulose 7-phosphate + D-Glyceraldehyde 3-phosphate. Reaction R08575 (fsa), as in step 2 of module M00007.
10. From the product of step 8: Sedoheptulose 1,7-bisphosphate => Sedoheptulose 7-phosphate. Sedoheptulose 1,7-bisphosphate + H2O <=> Sedoheptulose 7-phosphate + Orthophosphate (R01845, EC 3.1.3.11, 3.1.3.37). Catalysed by fructose-1,6-bisphosphatase II / sedoheptulose-1,7-bisphosphatase: glpX.
11. Sedoheptulose 7-phosphate + D-Glyceraldehyde 3-phosphate <=> D-Ribose 5-phosphate + D-Xylulose 5-phosphate. Reaction R01641 (tkt), as in step 3 of module M00007.
12. D-Ribose 5-phosphate <=> D-Ribulose 5-phosphate. Reaction R01056 (rpiA), as in step 5 of module M00007.
13. From the product of step 11: D-Xylulose 5-phosphate <=> D-Ribulose 5-phosphate. Reaction R01529 (rpe), as in step 4 of module M00007.
14. D-Ribulose 5-phosphate => D-Ribulose 1,5-bisphosphate. Reaction R01523. No gene is listed for this step.

Glycolysis (Embden-Meyerhof pathway), glucose => pyruvate (module M00001, partly present)
1. alpha-D-Glucose => alpha-D-Glucose 6-phosphate. Reaction R01786 or R02189 or R09085. No gene is listed for this step.
2. alpha-D-Glucose 6-phosphate <=> D-Fructose 6-phosphate (R13199, EC 5.3.1.9). Catalysed by glucose-6-phosphate isomerase: pgi (PUV54_08425).
3. D-Fructose 6-phosphate => D-Fructose 1,6-bisphosphate. ATP + D-Fructose 6-phosphate <=> ADP + D-Fructose 1,6-bisphosphate (R00756, EC 2.7.1.11). Catalysed by 6-phosphofructokinase 2: PUV54_12730.
4. D-Fructose 1,6-bisphosphate <=> Glycerone phosphate + D-Glyceraldehyde 3-phosphate. Reaction R01068 (PUV54_04240), as in step 5 of module M00165.
5. Glycerone phosphate <=> D-Glyceraldehyde 3-phosphate. Reaction R01015 (tpiA), as in step 1 of module M00002.
6. D-Glyceraldehyde 3-phosphate <=> 3-Phospho-D-glyceroyl phosphate. Reaction R01061 (gap), as in step 2 of module M00002.
7. 3-Phospho-D-glyceroyl phosphate <=> 3-Phospho-D-glycerate. Reaction R01512 (PUV54_04245), as in step 3 of module M00002.
8. 3-Phospho-D-glycerate <=> 2-Phospho-D-glycerate. Reaction R01518 (gpmA), as in step 4 of module M00002.
9. 2-Phospho-D-glycerate <=> Phosphoenolpyruvate. Reaction R00658 (eno), as in step 5 of module M00002.
10. Phosphoenolpyruvate => Pyruvate. Reaction R00200 (pyk), as in step 6 of module M00002.

Semi-phosphorylative Entner-Doudoroff pathway, gluconate => glycerate-3P (module M00308, partly present)
1. D-Gluconic acid => 2-Dehydro-3-deoxy-D-gluconate. Reaction R01538. No gene is listed for this step.
2. 2-Dehydro-3-deoxy-D-gluconate => 2-Dehydro-3-deoxy-6-phospho-D-gluconate. ATP + 2-Dehydro-3-deoxy-D-gluconate <=> ADP + 2-Dehydro-3-deoxy-6-phospho-D-gluconate (R01541, EC 2.7.1.45). Catalysed by 2-dehydro-3-deoxygluconokinase: PUV54_08960.
3. 2-Dehydro-3-deoxy-6-phospho-D-gluconate <=> D-Glyceraldehyde 3-phosphate + Pyruvate (R05605, EC 4.1.2.14). Catalysed by 2-dehydro-3-deoxyphosphogluconate aldolase / (4S)-4-hydroxy-2-oxoglutarate aldolase: eda (PUV54_08965).
4. D-Glyceraldehyde 3-phosphate <=> 3-Phospho-D-glyceroyl phosphate. Reaction R01061 (gap), as in step 2 of module M00002.
5. 3-Phospho-D-glyceroyl phosphate <=> 3-Phospho-D-glycerate. Reaction R01512 (PUV54_04245), as in step 3 of module M00002.

Further reactions
- Acetyl-CoA => Malonyl-CoA. ATP + Acetyl-CoA + HCO3- <=> ADP + Orthophosphate + Malonyl-CoA (R00742, EC 6.4.1.2). Catalysed by acetyl-CoA carboxylase, biotin carboxylase subunit: accC (PUV54_02310); acetyl-CoA carboxylase carboxyl transferase subunit alpha: PUV54_00800; acetyl-CoA carboxylase carboxyl transferase subunit beta: accD (PUV54_05160); acetyl-CoA carboxylase biotin carboxyl carrier protein: accB (PUV54_02305).
- 3-Hydroxypropionyl-CoA => Propenoyl-CoA. 3-Hydroxypropionyl-CoA <=> Propenoyl-CoA + H2O (R03045, EC 4.2.1.17). Catalysed by 3-hydroxyacyl-CoA dehydrogenase / enoyl-CoA hydratase / 3-hydroxybutyryl-CoA epimerase: PUV54_15395.
- Crotonoyl-CoA <=> (S)-3-Hydroxybutanoyl-CoA. (S)-3-Hydroxybutanoyl-CoA <=> Crotonoyl-CoA + H2O (R03026, EC 4.2.1.17). Catalysed by 3-hydroxyacyl-CoA dehydrogenase / enoyl-CoA hydratase / 3-hydroxybutyryl-CoA epimerase: PUV54_15395.
- (S)-3-Hydroxybutanoyl-CoA <=> Acetoacetyl-CoA. (S)-3-Hydroxybutanoyl-CoA + NAD+ <=> Acetoacetyl-CoA + NADH + H+ (R01975, EC 1.1.1.35). Catalysed by 3-hydroxyacyl-CoA dehydrogenase / enoyl-CoA hydratase / 3-hydroxybutyryl-CoA epimerase: PUV54_15395; 3-hydroxyacyl-CoA dehydrogenase: PUV54_09410.
- Acetoacetyl-CoA <=> Acetyl-CoA. 2 Acetyl-CoA <=> CoA + Acetoacetyl-CoA (R00238, EC 2.3.1.9). Catalysed by acetyl-CoA C-acetyltransferase: PUV54_03845, PUV54_05085, PUV54_13275, PUV54_15400.
- Acetyl-CoA <=> Pyruvate. 2 Reduced ferredoxin + Acetyl-CoA + CO2 + 2 H+ <=> 2 Oxidized ferredoxin + Pyruvate + CoA (R01196, EC 1.2.7.11). Catalysed by 2-oxoglutarate/2-oxoacid ferredoxin oxidoreductase subunit alpha: PUV54_14605; 2-oxoglutarate/2-oxoacid ferredoxin oxidoreductase subunit beta: PUV54_14610.
- Acetoacetyl-CoA <=> (R)-3-Hydroxybutanoyl-CoA. (R)-3-Hydroxybutanoyl-CoA + NADP+ <=> Acetoacetyl-CoA + NADPH + H+ (R01977, EC 1.1.1.36). Catalysed by acetoacetyl-CoA reductase: phbB (PUV54_05080).
- Glycine => L-Serine. 5,10-Methylenetetrahydrofolate + Glycine + H2O <=> Tetrahydrofolate + L-Serine (R00945, EC 2.1.2.1). Catalysed by glycine hydroxymethyltransferase: PUV54_11830.
- Acetate => Acetyl-CoA. ATP + Acetate + CoA <=> AMP + Diphosphate + Acetyl-CoA (R00235, EC 6.2.1.1). Catalysed by acetyl-CoA synthetase: acs (PUV54_15570).
- Formate + Tetrahydrofolate => 10-Formyltetrahydrofolate. Tetrahydrofolate + Formate + ATP <=> ADP + Orthophosphate + 10-Formyltetrahydrofolate (R00943, EC 6.3.4.3). Catalysed by formate--tetrahydrofolate ligase: PUV54_15455.
- 10-Formyltetrahydrofolate => 5,10-Methenyltetrahydrofolate. 5,10-Methenyltetrahydrofolate + H2O <=> 10-Formyltetrahydrofolate + H+ (R01655, EC 3.5.4.9). Catalysed by methylenetetrahydrofolate dehydrogenase (NADP+) / methenyltetrahydrofolate cyclohydrolase: folD (PUV54_10915).
- 5,10-Methenyltetrahydrofolate => 5,10-Methylenetetrahydrofolate. 5,10-Methylenetetrahydrofolate + NADP+ <=> 5,10-Methenyltetrahydrofolate + NADPH (R01220, EC 1.5.1.5). Catalysed by methylenetetrahydrofolate dehydrogenase (NADP+) / methenyltetrahydrofolate cyclohydrolase: folD.
- 3-Oxopropanoate => Acetyl-CoA. 3-Oxopropanoate + CoA + NAD+ <=> Acetyl-CoA + CO2 + NADH + H+ (R00705, EC 1.2.1.18, 1.2.1.27). Catalysed by malonate-semialdehyde dehydrogenase (acetylating) / methylmalonate-semialdehyde dehydrogenase: PUV54_11625.
- 3-Oxopropanoate => Acetyl-CoA. 3-Oxopropanoate + CoA + NADP+ <=> Acetyl-CoA + CO2 + NADPH + H+ (R00706, EC 1.2.1.18). Catalysed by malonate-semialdehyde dehydrogenase (acetylating) / methylmalonate-semialdehyde dehydrogenase: PUV54_11625.
- Oxaloacetate => Phosphoenolpyruvate. ATP + Oxaloacetate <=> ADP + Phosphoenolpyruvate + CO2 (R00341, EC 4.1.1.49). Catalysed by phosphoenolpyruvate carboxykinase (ATP): PUV54_07090.
- D-Ribose 5-phosphate <=> 5-Phospho-alpha-D-ribose 1-diphosphate. ATP + D-Ribose 5-phosphate <=> AMP + 5-Phospho-alpha-D-ribose 1-diphosphate (R01049, EC 2.7.6.1). Catalysed by ribose-phosphate pyrophosphokinase: PUV54_11525.
- Pyruvate => Acetyl-CoA. Pyruvate + CoA + NAD+ <=> Acetyl-CoA + CO2 + NADH + H+ (R00209, EC 1.2.1.104). Catalysed by pyruvate dehydrogenase E1 component subunit alpha: pdhA (PUV54_15600); pyruvate dehydrogenase E1 component subunit beta: PUV54_13460; dihydrolipoyl dehydrogenase: lpdA; pyruvate dehydrogenase E2 component (dihydrolipoyllysine-residue acetyltransferase): PUV54_13480.
- (S)-3-Hydroxybutanoyl-CoA <=> Acetoacetyl-CoA. (S)-3-Hydroxybutanoyl-CoA + NADP+ <=> Acetoacetyl-CoA + NADPH + H+ (R01976, EC 1.1.1.157). Catalysed by 3-hydroxybutyryl-CoA dehydrogenase: PUV54_07660.
- 2-Oxoglutarate => Succinyl-CoA. 2-Oxoglutarate + CoA + NAD+ <=> Succinyl-CoA + CO2 + NADH + H+ (R08549, EC 1.2.1.105). Catalysed by 2-oxoglutarate dehydrogenase E1 component: PUV54_04410; dihydrolipoyl dehydrogenase: lpdA; 2-oxoglutarate dehydrogenase E2 component (dihydrolipoamide succinyltransferase): odhB, PUV54_09420.
- alpha-D-Glucose 6-phosphate <=> beta-D-Fructose 6-phosphate (R02740, EC 5.3.1.9). Catalysed by glucose-6-phosphate isomerase: pgi.
- L-Serine => Ammonia + Pyruvate. L-Serine <=> Pyruvate + Ammonia (R00220, EC 4.3.1.17, 4.3.1.19). Catalysed by L-serine dehydratase: PUV54_12785; threonine dehydratase: PUV54_01035, PUV54_06420.
- Formate => CO2. Formate + NAD+ <=> H+ + CO2 + NADH (R00519, EC 1.17.1.9). Catalysed by formate dehydrogenase major subunit: fdhF (PUV54_15465); formate dehydrogenase iron-sulfur subunit: PUV54_15470; formate dehydrogenase subunit gamma: PUV54_15475.
- Formaldehyde => Formate. S-Formylglutathione + H2O <=> Formate + Glutathione (R00527, EC 3.1.2.12). Catalysed by S-formylglutathione hydrolase: fghA (PUV54_15480).
- Formaldehyde => Formate. S-(Hydroxymethyl)glutathione + NAD+ <=> S-Formylglutathione + NADH + H+ (R06983, EC 1.1.1.284). Catalysed by S-(hydroxymethyl)glutathione dehydrogenase / alcohol dehydrogenase: PUV54_15500.
- D-Glucono-1,5-lactone => D-Gluconic acid. D-Glucono-1,5-lactone + H2O <=> D-Gluconic acid (R01519, EC 3.1.1.17). Catalysed by gluconolactonase: PUV54_07065.

Modules complete in this genome
- Serine biosynthesis, glycerate-3P => serine (M00020)
- Cysteine biosynthesis, serine => cysteine (M00021)
- Citrate cycle, first carbon oxidation, oxaloacetate => 2-oxoglutarate (M00010)
- Citrate cycle, second carbon oxidation, 2-oxoglutarate => oxaloacetate (M00011)
- Glyoxylate cycle (M00012)
- Glycolysis, core module involving three-carbon compounds (M00002)
- PRPP biosynthesis, ribose-5P => PRPP (M00005)
- Pentose phosphate pathway, non-oxidative phase, fructose-6P => ribose-5P (M00007)
- Citrate cycle (TCA cycle, Krebs cycle) (M00009)
- Glycine cleavage system (M00621)
- Pyruvate oxidation, pyruvate => acetyl-CoA (M00307)
- CAM (Crassulacean acid metabolism), light (M00169)
- Methylcitrate cycle (M00982)
